Cardiolipin Biosynthesis CL(20:2(11Z,14Z)/18:4(6Z,9Z,12Z,15Z)/20:3(11Z,14Z,17Z)/22:5(4Z,7Z,10Z,13Z,16Z)) (SMP0326088)

Organism: Mus musculus
Category: Metabolite Pathway / Metabolic

Reactions among these elements
1. Dihydroxyacetone phosphate + NADH => Glycerol 3-phosphate + NAD; enzyme: Glycerol-3-phosphate dehydrogenase [NAD(+)], cytoplasmic (Gpd1)
2. Eicosadienoyl-CoA + Glycerol 3-phosphate => Coenzyme A + LysoPA(20:2(11Z,14Z)/0:0); enzyme: Glycerol-3-phosphate acyltransferase (Gpam)

Proteins
Glycerol-3-phosphate dehydrogenase [NAD(+)], cytoplasmic (Gpd1, P13707); Glycerol-3-phosphate dehydrogenase [NAD(+)], cytoplasmic (Gpd1, Q5DTS5); 1-Acyl-sn-glycerol-3-phosphate acyltransferase epsilon (Agpat5, Q9D1E8); 1-acyl-sn-glycerol-3-phosphate acyltransferase epsilon (Agpat5, Q8CGN6); Phosphatidate cytidylyltransferase 2 (Cds2, Q99L43); Phosphatidate cytidylyltransferase 2 (Cds2, Q6NSU1); CDP-diacylglycerol--glycerol-3-phosphate 3-phosphatidyltransferase, mitochondrial (Pgs1, Q8BHF7); CDP-diacylglycerol--glycerol-3-phosphate 3-phosphatidyltransferase, mitochondrial (Pgs1, Q8R4R7); Phosphatidylglycerophosphatase and protein-tyrosine phosphatase 1 (Ptpmt1, Q66GT5); Phosphatidylglycerophosphatase and protein-tyrosine phosphatase 1 (Ptpmt1, Q9D622); Glycerol-3-phosphate acyltransferase; Cardiolipin synthase

Genes in the diagram
Gpam, Crls1

Metabolites
Coenzyme A; Cytidine monophosphate; Cytidine triphosphate; Dihydroxyacetone phosphate; Eicosadienoyl-CoA; Glycerol 3-phosphate; Hydrogen Ion; LysoPA(20:2(11Z,14Z)/0:0); NAD; NADH; PA(20:2(11Z,14Z)/18:4(6Z,9Z,12Z,15Z)); PG(16:0/16:0); Phosphate; Pyrophosphate; Stearidonoyl-CoA; Water

Description
Cardiolipin (CL) is an important component of the inner mitochondrial membrane where it constitutes about 20% of the total lipid composition. It is essential for the optimal function of numerous enzymes that are involved in mitochondrial energy metabolism (Wikipedia). Cardiolipin biosynthesis occurs mainly in the mitochondria, but there also exists an alternative synthesis route for CDP-diacylglycerol that takes place in the endoplasmic reticulum. This second route may supplement this pathway. All membrane-localized enzymes are coloured dark green in the image. First, dihydroxyacetone phosphate (or glycerone phosphate) from glycolysis is used by the cytosolic enzyme glycerol-3-phosphate dehydrogenase [NAD(+)] to synthesize sn-glycerol 3-phosphate. Second, the mitochondrial outer membrane enzyme glycerol-3-phosphate acyltransferase esterifies an acyl-group to the sn-1 position of sn-glycerol 3-phosphate to form 1-acyl-sn-glycerol 3-phosphate (lysophosphatidic acid or LPA). Third, the enzyme 1-acyl-sn-glycerol-3-phosphate acyltransferase converts LPA into phosphatidic acid (PA or 1,2-diacyl-sn-glycerol 3-phosphate) by esterifying an acyl-group to the sn-2 position of the glycerol backbone. PA is then transferred to the inner mitochondrial membrane to continue cardiolipin synthesis. Fourth, magnesium-dependent phosphatidate cytidylyltransferase catalyzes the conversion of PA into CDP-diacylglycerol. Fifth, CDP-diacylglycerol--glycerol-3-phosphate 3-phosphatidyltransferase synthesizes phosphatidylglycerophosphate (PGP). Sixth, phosphatidylglycerophosphatase and protein-tyrosine phosphatase dephosphorylates PGP to form phosphatidylglycerol (PG). Last, cardiolipin synthase catalyzes the synthesis of cardiolipin by transferring a phosphatidyl group from a second CDP-diacylglycerol to PG. It requires a divalent metal cation cofactor.

References
PMID 3027100, PMID 3755721, PMID 3015943, PMID 1721057, PMID 16682971, PMID 16141072